SRR22360839_bin.3 (ParkinsonLab/Chicken_microbiome): pyruvate fermentation to butanol II (engineered)
Organism: an organism or community that the file does not name
3 reactions and 2 genes.

reaction | equation | compartment | EC | gene rule | PMID
rxn00178_c0: Acetyl-CoA:acetyl-CoA C-acetyltransferase | 2 Acetyl-CoA ⇌ CoA + Acetoacetyl-CoA | cytosol | 2.3.1.16, 2.3.1.9 | k141_100792_1426_257 | -
rxn00869_c0: butanal:NAD+ oxidoreductase (CoA-acylating) | NAD + CoA + Butanal ⇌ H+ + NADH + Butyryl-CoA | cytosol | 1.2.1.10 | - | -
rxn00874_c0: butanoyl-CoA:acetyl-CoA C-butanoyltransferase | Acetyl-CoA + Butyryl-CoA ⇌ CoA + 3-Oxohexanoyl-CoA | cytosol | 2.3.1.9, 2.3.1.16 | k141_100792_1423_263 | -